Path2Models BMID000000142844: Taurine and hypotaurine metabolism
Organism: Escherichia coli Xuzhou21
8 reactions and 11 genes.
The model assigns no subsystems; reactions are grouped by the KEGG pathway of their KEGG reaction, so a group may be only a fragment of its pathway. Arrows are two-way because the pipeline did not curate directions.

1. acetyl-CoA:phosphate acetyltransferase (MNXR4502_i), EC 2.3.1.8
   CoA + acetyl phosphate(2-) ⇌ acetyl-CoA(4-) + phosphate  (intracellular)
   Genes: CDCO157_2945 or CDCO157_3085
   KEGG R00230

2. 3-Sulfo-L-alanine carboxy-lyase (taurine-forming) (MNXR3211_i), EC 4.1.1.-, 4.1.1.15, 4.1.1.29
   H(+) + L-cysteate(1-) ⇌ CO(2) + taurine  (intracellular)
   Genes: CDCO157_1940 or CDCO157_4135
   KEGG R01682

3. Taurine, 2-oxoglutarate:O2 oxidoreductase (sulfite-forming) (MNXR4987_i), EC 1.14.11.17
   CO(2) + ammonioacetaldehyde + succinate(2-) + HSO(3)(-) ⇌ 2-oxoglutarate + taurine + dioxygen  (intracellular)
   Genes: CDCO157_0410
   KEGG R05320

4. L-glutamate:NAD+ oxidoreductase (deaminating) (MNXR32818_i), EC 1.4.1.2, 1.4.1.3, 1.4.1.4
   H2O + NAD(+) + L-glutamate ⇌ H(+) + NADH(2-) + NH4(+) + 2-oxoglutarate  (intracellular)
   Genes: CDCO157_2301 or CDCO157_3832 or CDCO157_3833
   KEGG R00243

5. L-Alanine:NAD+ oxidoreductase (deaminating) (MNXR621_i), EC 1.4.1.1
   H2O + L-alanine zwitterion + NAD(+) ⇌ H(+) + NADH(2-) + NH4(+) + pyruvate  (intracellular)
   Genes: CDCO157_2938
   KEGG R00396

6. (5-L-glutamyl)-peptide:taurine 5-glutamyltransferase (MNXR59275_i), EC 2.3.2.2
   taurine + (5-L-Glutamyl)-peptide ⇌ a peptide + 5-Glutamyl-taurine  (intracellular)
   Genes: CDCO157_4030
   KEGG R01687

7. 3-Sulfino-L-alanine carboxy-lyase (MNXR215_i), EC 4.1.1.15, 4.1.1.29
   H(+) + 3-sulfino-L-alanine ⇌ CO(2) + hypotaurine zwitterion  (intracellular)
   Genes: CDCO157_1940 or CDCO157_4135
   KEGG R02466

8. ATP:acetate phosphotransferase (MNXR390_i), EC 2.7.2.1, 2.7.2.15
   acetyl phosphate(2-) + ADP ⇌ acetate + ATP  (intracellular)
   Genes: CDCO157_2944
   KEGG R00315

Genes: CDCO157_0410, CDCO157_2945, CDCO157_3085, CDCO157_1940, CDCO157_4135, CDCO157_4030, CDCO157_2944, CDCO157_2301, CDCO157_3832, CDCO157_3833, CDCO157_2938